One subsystem of Path2Models BMID000000142223, a genome-scale metabolic model of Streptococcus thermophilus MN-ZLW-002: 4 reactions and 5 genes.
The model assigns no subsystems; reactions are grouped by the KEGG pathway of their KEGG reaction, so a group may be only a fragment of its pathway. Arrows are two-way because the pipeline did not curate directions.

- H2O + L-alanine zwitterion + NAD(+) ⇌ H(+) + NADH(2-) + NH4(+) + pyruvate in the intracellular. L-Alanine:NAD+ oxidoreductase (deaminating) (EC 1.4.1.1), encoded by Y1U_C0530 or Y1U_C1530.
- H2O + NAD(+) + L-glutamate ⇌ H(+) + NADH(2-) + NH4(+) + 2-oxoglutarate in the intracellular. L-glutamate:NAD+ oxidoreductase (deaminating) (EC 1.4.1.2, 1.4.1.3, 1.4.1.4), encoded by Y1U_C0412.
- CoA + acetyl phosphate(2-) ⇌ acetyl-CoA(4-) + phosphate in the intracellular. acetyl-CoA:phosphate acetyltransferase (EC 2.3.1.8), encoded by Y1U_C1355.
- acetyl phosphate(2-) + ADP ⇌ acetate + ATP in the intracellular. ATP:acetate phosphotransferase (EC 2.7.2.1, 2.7.2.15), encoded by Y1U_C1742.

Genes: Y1U_C0530, Y1U_C1530, Y1U_C1355, Y1U_C1742, Y1U_C0412

Subsystem: Taurine and hypotaurine metabolism